339862.0 (lanl/friendlyNets): Terpenoid backbone biosynthesis
Organism: Desulfosporosinus youngiae
12 reactions and 10 genes.
The model file names no subsystems; reactions are grouped by the subsystem or pathway that their identifiers have in BiGG, VMH, KEGG or MetaCyc, so a group may be only a fragment of its pathway.

1. 1-Deoxy-D-xylulose-5-phosphate isomeroreductase, EC 1.1.1.267
   2-C-methyl-D-erythritol4-phosphate + NADP <-> 1-deoxy-D-xylulose5-phosphate + NADPH + H+  (cytosol)
   Genes: EHQ91373.1

2. CTP: 2-C-Methyl-D-erythritol 4-phosphate cytidylyltransferase, EC 2.7.7.60
   CTP + 2-C-methyl-D-erythritol4-phosphate -> PPi + 4--cytidine5-diphospho-2-C-methyl-D-erythritol  (cytosol)
   Genes: EHQ87439.1

3. ATP:4-(Cytidine 5'-diphospho)-2-C-methyl-D-erythritol 2-phosphotransferase, EC 2.7.1.148
   4--cytidine5-diphospho-2-C-methyl-D-erythritol + ATP -> ADP + H+ + 2-phospho-4--cytidine5-diphospho-2-C-methyl-D-erythritol  (cytosol)
   Genes: EHQ87298.1

4. 2-Phospho-4-(cytidine 5'-diphospho)-2-C-methyl-D-erythritol CMP-lyase (cyclizing), EC 4.6.1.12
   2-phospho-4--cytidine5-diphospho-2-C-methyl-D-erythritol <-> 2-C-methyl-D-erythritol2-4-cyclodiphosphate + CMP  (cytosol)
   Genes: EHQ87440.1

5. (E)-4-hydroxy-3-methylbut-2-en-1-yl-diphosphate:oxidized ferredoxinoxidoreductase (hydrating), EC 1.17.7.1
   2 H+ + 2-C-methyl-D-erythritol2-4-cyclodiphosphate + 2 Reducedferredoxin -> H2O + 1-Hydroxy-2-methyl-2-butenyl 4-diphosphate + 2 Oxidizedferredoxin  (cytosol)

6. 1-hydroxy-2-methyl-2-(E)-butenyl 4-diphosphate reductase (dmpp), EC 1.17.1.2
   1-Hydroxy-2-methyl-2-butenyl 4-diphosphate + NADH + H+ -> DMAPP + H2O + NAD  (cytosol)
   Genes: EHQ88193.1

7. Dimethylallyl-diphosphate:isopentenyl-diphosphate, EC 2.5.1.1
   Isopentenyldiphosphate + DMAPP -> Geranyldiphosphate + PPi + H+  (cytosol)
   Genes: EHQ87342.1

8. Geranyl-diphosphate:isopentenyl-diphosphate geranyltrans-transferase, EC 2.5.1.10
   Isopentenyldiphosphate + Geranyldiphosphate -> PPi + H+ + Farnesyldiphosphate  (cytosol)
   Genes: EHQ88111.1 or EHQ87342.1

9. (2E,6E)-farnesyl-diphosphate:isopentenyl-diphosphate farnesyltranstransferase (adding 5 isopentenyl units), EC 2.5.1.90
   5 Isopentenyldiphosphate + Farnesyldiphosphate -> Farnesylfarnesylgeraniol + 5 PPi + 5 H+  (cytosol)
   Genes: EHQ87342.1

10. (2E,6E)-farnesyl-diphosphate:isopentenyl-diphosphate farnesyltranstransferase (adding 4 isopentenyl units), EC 2.5.1.30
   4 Isopentenyldiphosphate + Farnesyldiphosphate -> 4 PPi + 4 H+ + all-trans-Heptaprenyl diphosphate  (cytosol)
   Genes: EHQ87612.1 or EHQ88371.1 or EHQ88407.1

11. isopentenyl-diphosphate:NAD(P)+ oxidoreductase, EC 1.17.1.2
   NADPH + H+ + 1-Hydroxy-2-methyl-2-butenyl 4-diphosphate -> H2O + NADP + Isopentenyldiphosphate  (cytosol)
   Genes: EHQ88193.1

12. (2E,6E)-farnesyl-diphosphate:isopentenyl-diphosphate cistransferase (adding 8 isopentenyl units), EC 2.5.1.31
   7 Isopentenyldiphosphate + trans,trans,cis-Geranylgeranyl diphosphate -> 7 PPi + 7 H+ + Bactoprenyl diphosphate  (cytosol)